One subsystem of Escherichia coli str. K-12 substr. MG1655 merged with RP_model_1_1 (brsynth/rptools), a genome-scale metabolic model of Escherichia coli K-12: 5 reactions and 6 genes.
The model file names no subsystems; reactions are grouped by the subsystem or pathway that their identifiers have in BiGG, VMH, KEGG or MetaCyc, so a group may be only a fragment of its pathway.

1. R5F2E15E4
   phosphate [periplasmic space] ⇌ phosphate [extracellular region]
   Genes: OMPC_ECOLI or OMPF_ECOLI or OMPN_ECOLI or PHOE_ECOLI

2. R9AB7C727
   Na(+) [periplasmic space] + L-alanine [periplasmic space] → Na(+) [cytoplasm] + L-alanine [cytoplasm]
   Genes: YAAJ_ECOLI

3. RA136C28C
   L-proline [periplasmic space] + Na(+) [periplasmic space] → L-proline [cytoplasm] + Na(+) [cytoplasm]
   Genes: PUTP_ECOLI

4. RA541E251
   (R)-pantothenate [periplasmic space] ⇌ (R)-pantothenate [extracellular region]
   Genes: OMPC_ECOLI or OMPF_ECOLI or OMPN_ECOLI or PHOE_ECOLI

5. RE4997104
   L-arginine [periplasmic space] ⇌ L-arginine [extracellular region]
   Genes: OMPC_ECOLI or OMPF_ECOLI or OMPN_ECOLI or PHOE_ECOLI

Subsystem: Transport, mitochondria